Gut microbiome atlas model msp_0689: Phenylalanine, tyrosine and tryptophan biosynthesis
Organism: Clostridiales bacterium UBA1701 / Clostridia bacterium CIM:MAG 26 (metagenomic species pangenome msp_0689)
11 reactions.
The model file names no subsystems; reactions are grouped by the subsystem or pathway that their identifiers have in BiGG, VMH, KEGG or MetaCyc, so a group may be only a fragment of its pathway.

- H+ + Pretyrosine → H2O + CO2 + L-Phenylalanine in the cytosol. L-Arogenate hydro-lyase (decarboxylating) (EC 4.2.1.51, 4.2.1.91), no gene assigned.
- H2O + Phosphoenolpyruvate + D-Erythrose4-phosphate → Phosphate + H+ + DAHP in the cytosol. Phosphoenolpyruvate:D-erythrose-4-phosphate (EC 2.5.1.54, 4.1.2.15), no gene assigned.
- DAHP → Phosphate + H+ + 5-Dehydroquinate in the cytosol. 2-Dehydro-3-deoxy-D-arabino-heptonate 7-phosphate phosphate-lyase (EC 4.2.3.4, 4.6.1.3), no gene assigned.
- 5-Dehydroquinate → H2O + 3-Dehydroshikimate in the cytosol. 3-Dehydroquinate hydro-lyase (EC 4.2.1.10), no gene assigned.
- NADP + Shikimate ⇌ NADPH + H+ + 3-Dehydroshikimate in the cytosol. Shikimate:NADP+ 5-oxidoreductase (EC 1.1.1.25, 1.1.1.282), no gene assigned.
- ATP + Shikimate → ADP + 3-phosphoshikimate in the cytosol. ATP:shikimate 3-phosphotransferase (EC 2.7.1.71), no gene assigned.
- Phosphoenolpyruvate + 3-phosphoshikimate ⇌ Phosphate + H+ + 5-O--1-Carboxyvinyl-3-phosphoshikimate in the cytosol. Phosphoenolpyruvate:3-phosphoshikimate (EC 2.5.1.19), no gene assigned.
- 5-O--1-Carboxyvinyl-3-phosphoshikimate → Phosphate + H+ + Chorismate in the cytosol. 5-O-(1-Carboxyvinyl)-3-phosphoshikimate phosphate-lyase (EC 4.2.3.5), no gene assigned.
- Chorismate → Prephenate in the cytosol. Chorismate pyruvatemutase (EC 5.4.99.5), no gene assigned.
- H+ + Prephenate → H2O + CO2 + Phenylpyruvate in the cytosol. Prephenate hydro-lyase (decarboxylating) (EC 4.2.1.51, 4.2.1.91), no gene assigned.
- NAD + Prephenate → NADH + CO2 + p-hydroxyphenylpyruvate in the cytosol. Prephenate:NAD+ oxidoreductase(decarboxylating) (EC 1.3.1.12, 1.3.1.43, 1.3.1.52), no gene assigned.